# Cardiolipin Biosynthesis CL(i-12:0/i-19:0/i-13:0/i-13:0) (SMP0053457, PW054365)

Organism: Homo sapiens
Category: Disease

## Reactions and transport
1. NADH + Dihydroxyacetone phosphate + Hydrogen Ion => NAD + Glycerol 3-phosphate; enzyme: Glycerol-3-phosphate dehydrogenase [NAD(+)], cytoplasmic (GPD1)
2. Isododecanoyl-CoA + Glycerol 3-phosphate => Coenzyme A + LPA(i-12:0/0:0); enzyme: Glycerol-3-phosphate acyltransferase 1, mitochondrial (GPAM)
3. LPA(i-12:0/0:0) + Isononadecanoyl-CoA => Coenzyme A + PA(i-12:0/i-19:0); enzyme: 1-acyl-sn-glycerol-3-phosphate acyltransferase epsilon (AGPAT5)
4. Cytidine triphosphate + PA(i-12:0/i-19:0) => CDP-DG(i-12:0/i-19:0) + Pyrophosphate; enzyme: Phosphatidate cytidylyltransferase 2 (CDS2); EC 2.7.7.41
5. CDP-DG(i-12:0/i-19:0) + Glycerol 3-phosphate => Cytidine monophosphate + PGP(i-12:0/i-19:0); enzyme: CDP-diacylglycerol--glycerol-3-phosphate 3-phosphatidyltransferase, mitochondrial (PGS1); EC 2.7.8.5
6. Water + PGP(i-12:0/i-19:0) => PG(i-12:0/i-19:0) + Phosphate; enzyme: Phosphatidylglycerophosphatase and protein-tyrosine phosphatase 1 (PTPMT1)
7. CDP-DG(i-13:0/i-13:0) + PG(i-12:0/i-19:0) => Cytidine monophosphate + CL(i-12:0/i-19:0/i-13:0/i-13:0); enzyme: Cardiolipin synthase (CRLS1)

## Linked pathways
Glycolysis via Dihydroxyacetone phosphate

## Proteins
Phosphatidate cytidylyltransferase 2 (CDS2, O95674); Cardiolipin synthase (CRLS1, Q9UJA2); CDP-diacylglycerol--glycerol-3-phosphate 3-phosphatidyltransferase, mitochondrial (PGS1, Q32NB8); Glycerol-3-phosphate acyltransferase 1, mitochondrial (GPAM, Q9HCL2); Glycerol-3-phosphate dehydrogenase [NAD(+)], cytoplasmic (GPD1, P21695); Phosphatidylglycerophosphatase and protein-tyrosine phosphatase 1 (PTPMT1, Q8WUK0); 1-acyl-sn-glycerol-3-phosphate acyltransferase epsilon (AGPAT5, Q9NUQ2)

## Metabolites
CDP-DG(i-12:0/i-19:0); CDP-DG(i-13:0/i-13:0); CL(i-12:0/i-19:0/i-13:0/i-13:0); Coenzyme A; Cytidine monophosphate; Cytidine triphosphate; Dihydroxyacetone phosphate; Glycerol 3-phosphate; Hydrogen Ion; Isododecanoyl-CoA; Isononadecanoyl-CoA; LPA(i-12:0/0:0); NAD; NADH; PA(i-12:0/i-19:0); PG(i-12:0/i-19:0); PGP(i-12:0/i-19:0); Phosphate; Pyrophosphate; Water

## Summary
Cardiolipin (CL) is an important component of the inner mitochondrial membrane where it constitutes about 20% of the total lipid composition. It is essential for the optimal function of numerous enzymes that are involved in mitochondrial energy metabolism. (Wikipedia) Cardiolipin biosynthesis occurs mainly in the mitochondria, but there also exists an alternative synthesis route for CDP-diacylglycerol that takes place in the endoplasmic reticulum. This second route may supplement this pathway. All membrane-localized enzymes are coloured dark green in the image. First, dihydroxyacetone phosphate (or glycerone phosphate) from glycolysis is used by the cytosolic enzyme glycerol-3-phosphate dehydrogenase [NAD(+)] to synthesize sn-glycerol 3-phosphate. Second, the mitochondrial outer membrane enzyme glycerol-3-phosphate acyltransferase esterifies an acyl-group to the sn-1 position of sn-glycerol 3-phosphate to form 1-acyl-sn-glycerol 3-phosphate (lysophosphatidic acid or LPA). Third, the enzyme 1-acyl-sn-glycerol-3-phosphate acyltransferase converts LPA into phosphatidic acid (PA or 1,2-diacyl-sn-glycerol 3-phosphate) by esterifying an acyl-group to the sn-2 position of the glycerol backbone. PA is then transferred to the inner mitochondrial membrane to continue cardiolipin synthesis. Fourth, magnesium-dependent phosphatidate cytidylyltransferase catalyzes the conversion of PA into CDP-diacylglycerol. Fifth, CDP-diacylglycerol--glycerol-3-phosphate 3-phosphatidyltransferase synthesizes phosphatidylglycerophosphate (PGP). Sixth, phosphatidylglycerophosphatase and protein-tyrosine phosphatase dephosphorylates PGP to form phosphatidylglycerol (PG). Last, cardiolipin synthase catalyzes the synthesis of cardiolipin by transferring a phosphatidyl group from a second CDP-diacylglycerol to PG. It requires a divalent metal cation cofactor. Newly synthesized cardiolipins undergo remodeling, a process carried out by the enzyme tafazzin. A mutated tafazzin gene disrupts this post-synthetic remodeling and causes Barth syndrome (BTHS), an X-linked human disease (PMID: 16973164). BTHS patients seem to lack acyl specificity and consequently, many potential cardiolipin species can exist (PMID: 16226238).

## References
PMID 16678169, PMID 21173190, PMID 22409430, PMID 18238778, PMID 16460752, PMID 24549054, PMID 7772607, PMID 14702039, PMID 17974005